EMBL GEMs Prevotella ruminicola 23 Bryant 23: Nucleotide Salvage Pathway
Organism: Prevotella ruminicola 23 Bryant 23
92 reactions and 41 genes.
The model file names no subsystems; reactions are grouped by the subsystem or pathway that their identifiers have in BiGG, VMH, KEGG or MetaCyc, so a group may be only a fragment of its pathway.

reaction | equation | compartment | EC | gene rule | PMID
23PDE2pp: 2',3'-cyclic-nucleotide phosphodiesterase (UMP) (periplasm) | 2',3'-Cyclic UMP + H2O -> 3'-UMP + H+ | periplasm | 3.1.4.16 | PRU_RS06790 [WP_013064270_1] | -
3NTD2pp: 3'-nucleotidase (UMP) (periplasm) | 3'-UMP + H2O -> Phosphate + Uridine | periplasm | 3.1.3.6 | PRU_RS06790 [WP_013064270_1] | -
23PDE4pp: 2',3'-cyclic-nucleotide phosphodiesterase (CMP) (periplasm) | 2',3'-Cyclic CMP + H2O -> 3'-cmp + H+ | periplasm | 3.1.4.16 | PRU_RS06790 [WP_013064270_1] | -
3NTD4pp: 3'-nucleotidase (CMP) (periplasm) | 3'-cmp + H2O -> Cytidine + Phosphate | periplasm | 3.1.3.6 | PRU_RS06790 [WP_013064270_1] | -
23PDE7pp: 2',3'-cyclic-nucleotide phosphodiesterase (AMP) (periplasm) | 2',3'-Cyclic AMP + H2O -> 3'-AMP + H+ | periplasm | 3.1.4.16 | PRU_RS06790 [WP_013064270_1] | -
3NTD7pp: 3'-nucleotidase (AMP) (periplasm) | 3'-AMP + H2O -> Adenosine + Phosphate | periplasm | 3.1.3.6 | PRU_RS06790 [WP_013064270_1] | -
23PDE9pp: 2',3'-cyclic-nucleotide phosphodiesterase (GMP) (periplasm) | 2',3'-Cyclic GMP + H2O -> 3'-GMP + H+ | periplasm | 3.1.4.16 | PRU_RS06790 [WP_013064270_1] | -
3NTD9pp: 3'-nucleotidase (GMP) (periplasm) | 3'-GMP + H2O -> Guanosine + Phosphate | periplasm | 3.1.3.6 | PRU_RS06790 [WP_013064270_1] | -
ADK1: Adenylate kinase | AMP + ATP <-> 2 ADP | cytosol | 2.7.4.3 | PRU_RS14725 [WP_013063890_1] | -
ADK3: Adentylate kinase (GTP) | AMP + GTP <-> ADP + GDP | cytosol | 2.7.4.4 | PRU_RS14725 [WP_013063890_1] or gmk [WP_013064872_1] | -
AP4AS: Ap4A synthetase | 2 ATP + H+ -> P1,P4-Bis(5'-adenosyl) tetraphosphate + Diphosphate | cytosol | 2.7.7 | lysS [WP_013065558_1] | -
AP4AH: Ap4A hydrolase | P1,P4-Bis(5'-adenosyl) tetraphosphate + H2O -> 2 ADP + 2 H+ | cytosol | 3.6.1.41 | PRU_RS14150 [WP_013064248_1] | -
ATPHs: ATP amine hydrolysis (spontaneous) | ATP + H+ + H2O -> ITP + Ammonium | cytosol | 3.5.4.18 | none (spontaneous) | -
ADK4: Adentylate kinase (ITP) | AMP + ITP <-> ADP + IDP | cytosol | - | PRU_RS14725 [WP_013063890_1] | -
NTP10: Nucleoside-triphosphatase (ITP) | H2O + ITP -> H+ + IDP + Phosphate | cytosol | 3.6.1.5 | rsgA [WP_013064802_1] | -
NTPP9: Nucleoside triphosphate pyrophosphorylase (itp) | H2O + ITP -> H+ + IMP + Diphosphate | cytosol | 3.6.1.8 | mazG [WP_041385900_1] | -
NTD11: 5'-nucleotidase (IMP) | H2O + IMP -> Inosine + Phosphate | cytosol | 3.1.3.5 | WP_013063188.1 or surE [WP_013064778_1] | -
INSH: Inosine hydrolase | H2O + Inosine -> Hypoxanthine + D-Ribose | cytosol | 3.2.2.8 | - | -
HXPRT: Hypoxanthine phosphoribosyltransferase (Hypoxanthine) | Hypoxanthine + 5-Phospho-alpha-D-ribose 1-diphosphate -> IMP + Diphosphate | cytosol | 2.4.2.8 | hpt [WP_013062998_1] | -
PUNP5: Purine-nucleoside phosphorylase (Inosine) | Inosine + Phosphate <-> Hypoxanthine + Alpha-D-Ribose 1-phosphate | cytosol | 2.4.2.15 | PRU_RS03545 [WP_013064290_1] or PRU_RS01550 [WP_013064423_1] or PRU_RS10355 [WP_041386107_1] | -
PUNP6: Purine-nucleoside phosphorylase (Deoxyinosine) | Deoxyinosine + Phosphate <-> 2-Deoxy-D-ribose 1-phosphate + Hypoxanthine | cytosol | 2.4.2.4 | PRU_RS03545 [WP_013064290_1] or PRU_RS01550 [WP_013064423_1] or PRU_RS10355 [WP_041386107_1] | -
DURIPP: Deoxyuridine phosphorylase | Deoxyuridine + Phosphate <-> 2-Deoxy-D-ribose 1-phosphate + Uracil | cytosol | 2.4.2.4 | PRU_RS01550 [WP_013064423_1] or PRU_RS10355 [WP_041386107_1] | -
PUNP2: Purine-nucleoside phosphorylase (Deoxyadenosine) | Deoxyadenosine + Phosphate <-> 2-Deoxy-D-ribose 1-phosphate + Adenine | cytosol | 2.4.2.1 | PRU_RS03545 [WP_013064290_1] or PRU_RS01550 [WP_013064423_1] or PRU_RS10355 [WP_041386107_1] | -
PUNP4: Purine-nucleoside phosphorylase (Deoxyguanosine) | Deoxyguanosine + Phosphate <-> 2-Deoxy-D-ribose 1-phosphate + Guanine | cytosol | 2.4.2.4 | PRU_RS03545 [WP_013064290_1] or PRU_RS01550 [WP_013064423_1] or PRU_RS10355 [WP_041386107_1] | -
GUAD: Guanine deaminase | Guanine + H+ + H2O -> Ammonium + Xanthine | cytosol | 3.5.4.3 | PRU_RS08055 [WP_013063926_1] | -
PUNP7: Purine-nucleoside phosphorylase (Xanthosine) | Phosphate + Xanthosine <-> Alpha-D-Ribose 1-phosphate + Xanthine | cytosol | 2.4.2.1 | PRU_RS03545 [WP_013064290_1] or PRU_RS01550 [WP_013064423_1] or PRU_RS10355 [WP_041386107_1] | -
PUNP1: Purine-nucleoside phosphorylase (Adenosine) | Adenosine + Phosphate <-> Adenine + Alpha-D-Ribose 1-phosphate | cytosol | 2.4.2.1 | PRU_RS03545 [WP_013064290_1] or PRU_RS01550 [WP_013064423_1] or PRU_RS10355 [WP_041386107_1] | -
ADPT: Adenine phosphoribosyltransferase | Adenine + 5-Phospho-alpha-D-ribose 1-diphosphate -> AMP + Diphosphate | cytosol | 2.4.2.8 | PRU_RS12735 [WP_013063527_1] | -
PUNP3: Purine-nucleoside phosphorylase (Guanosine) | Guanosine + Phosphate <-> Guanine + Alpha-D-Ribose 1-phosphate | cytosol | 2.4.2.15 | PRU_RS03545 [WP_013064290_1] or PRU_RS01550 [WP_013064423_1] or PRU_RS10355 [WP_041386107_1] | -
GUAPRT: Guanine phosphoribosyltransferase | Guanine + 5-Phospho-alpha-D-ribose 1-diphosphate -> GMP + Diphosphate | cytosol | 2.4.2.8 | hpt [WP_013062998_1] or PRU_RS12735 [WP_013063527_1] | -
GK1: Guanylate kinase (GMP:ATP) | ATP + GMP <-> ADP + GDP | cytosol | 2.7.4.8 | gmk [WP_013064872_1] | -
NTD9: 5'-nucleotidase (GMP) | GMP + H2O -> Guanosine + Phosphate | cytosol | 3.1.3.5 | WP_013063188.1 or PRU_RS06790 [WP_013064270_1] or surE [WP_013064778_1] | -
PYNP2r: Pyrimidine-nucleoside phosphorylase (uracil) | Phosphate + Uridine <-> Alpha-D-Ribose 1-phosphate + Uracil | cytosol | 2.4.2.3 | PRU_RS03545 [WP_013064290_1] | -
DURADx: Dihydrouracil dehydrogenase (NAD) | 5,6-dihydrouracil + NAD+ <-> H+ + NADH + Uracil | cytosol | 1.3.1.1 | - | -
UPPRT: Uracil phosphoribosyltransferase | 5-Phospho-alpha-D-ribose 1-diphosphate + Uracil -> Diphosphate + UMP | cytosol | 2.4.2.9 | upp [WP_033150812_1] | -
NTD2: 5'-nucleotidase (UMP) | H2O + UMP -> Phosphate + Uridine | cytosol | 3.1.3.5 | WP_013063188.1 or PRU_RS06790 [WP_013064270_1] or PRU_RS01105 [WP_013064425_1] or surE [WP_013064778_1] | -
URIK1: Uridine kinase  ATPUridine | ATP + Uridine -> ADP + H+ + UMP | cytosol | 2.7.1.48 | PRU_RS12775 [WP_013064149_1] or udk [WP_013065046_1] | -
UMPK: UMP kinase | ATP + UMP <-> ADP + UDP | cytosol | 2.7.4.4 | cmk [WP_013064051_1] or pyrH [WP_013065609_1] | -
URIK2: Uridine kinase (GTP:Uridine) | GTP + Uridine -> GDP + H+ + UMP | cytosol | 2.7.1.48 | PRU_RS12775 [WP_013064149_1] or udk [WP_013065046_1] | -
XPPT: Xanthine phosphoribosyltransferase | 5-Phospho-alpha-D-ribose 1-diphosphate + Xanthine -> Diphosphate + Xanthosine 5'-phosphate | cytosol | 2.4.2.8 | PRU_RS02945 [WP_013064629_1] | -
NTD10: 5'-nucleotidase (XMP) | H2O + Xanthosine 5'-phosphate -> Phosphate + Xanthosine | cytosol | 3.1.3.5 | WP_013063188.1 or PRU_RS06790 [WP_013064270_1] or surE [WP_013064778_1] | -
CYTK1: Cytidylate kinase (CMP) | ATP + CMP <-> ADP + CDP | cytosol | 2.7.4.25 | cmk [WP_013064051_1] | -
RNDR3: Ribonucleoside-diphosphate reductase (CDP) | CDP + Reduced thioredoxin -> DCDP + H2O + Oxidized thioredoxin | cytosol | 1.17.4.1 | trxA [WP_013065318_1] | -
CYTK2: Cytidylate kinase (dCMP) | ATP + DCMP <-> ADP + DCDP | cytosol | 2.7.4.25 | cmk [WP_013064051_1] | -
DGUNC: Diguanylate cyclase | 2 GTP -> 2 Diphosphate + Cyclic diguanosine monophosphate | cytosol | - | PRU_RS07140 [WP_013063705_1] or rprY [WP_013063842_1] or porX [WP_013064264_1] or PRU_RS11515 [WP_013065606_1] or PRU_RS08145 [WP_041385966_1] | -
GTPHs: GTP amine hydrolysis (spontaneous) | GTP + H+ + H2O -> Ammonium + XTP | cytosol | - | none (spontaneous) | -
NTPP11: Nucleoside triphosphate pyrophosphorylase (xtp) | H2O + XTP -> H+ + Diphosphate + Xanthosine 5'-phosphate | cytosol | 3.6.1.66 | PRU_RS15745 [WP_073044448_1] | -
LDGUNPD: Linear diguanylate phosphodiesterase | H2O + 5-Phosphoguanylyl(3->5)guanosine -> 2 GMP + H+ | cytosol | - | - | -
NNATr: Nicotinate-nucleotide adenylyltransferase | ATP + H+ + Nicotinate D-ribonucleotide <-> Deamino-NAD+ + Diphosphate | cytosol | 2.7.7.18 | nadD [WP_013065028_1] or PRU_RS13490 [WP_013065528_1] | -
NTD4: 5'-nucleotidase (CMP) | CMP + H2O -> Cytidine + Phosphate | cytosol | 3.1.3.91 | WP_013063188.1 or PRU_RS06790 [WP_013064270_1] or surE [WP_013064778_1] | -
CYTD: Cytidine deaminase | Cytidine + H+ + H2O -> Ammonium + Uridine | cytosol | 3.5.4.5 | PRU_RS05085 [WP_033150890_1] | -
CYTDK1: ATP:cytidine 5'-phosphotransferase | ATP + Cytidine -> ADP + CMP + H+ | cytosol | 2.7.1.48 | udk [WP_013065046_1] | -
CYTDK2: Cytidine kinase (GTP) | Cytidine + GTP -> CMP + GDP + H+ | cytosol | 2.7.1.48 | PRU_RS12775 [WP_013064149_1] or udk [WP_013065046_1] | -
NTD7: 5'-nucleotidase (AMP) | AMP + H2O -> Adenosine + Phosphate | cytosol | 3.1.3.5 | WP_013063188.1 or PRU_RS06790 [WP_013064270_1] or surE [WP_013064778_1] | -
ADNK1: Adenosine kinase | Adenosine + ATP -> ADP + AMP + H+ | cytosol | 2.7.1.74 | PRU_RS14725 [WP_013063890_1] or PRU_RS14595 [WP_013065311_1] or PRU_RS13390 [WP_013065741_1] | -
NTP3: Nucleoside-triphosphatase (GTP) | GTP + H2O -> GDP + H+ + Phosphate | cytosol | 3.6.5.6 | rsgA [WP_013064802_1] | -
NTP5: Nucleoside-triphosphatase (CTP) | CTP + H2O -> CDP + H+ + Phosphate | cytosol | 3.6.1.5 | rsgA [WP_013064802_1] | -
NTPP2: Nucleoside triphosphate pyrophosphorylase (gtp) | GTP + H2O -> GMP + H+ + Diphosphate | cytosol | 3.6.1.8 | mazG [WP_041385900_1] | -
NTPP4: Nucleoside triphosphate pyrophosphorylase (ctp) | CTP + H2O -> CMP + H+ + Diphosphate | cytosol | 3.6.1.8 | mazG [WP_041385900_1] | -
NTPP6: Nucleoside triphosphate pyrophosphorylase (atp) | ATP + H2O -> AMP + H+ + Diphosphate | cytosol | 3.6.1.8 | mazG [WP_041385900_1] | -
PYK2: Pyruvate kinase(2) | H+ + Phosphoenolpyruvate + UDP -> Pyruvate + UTP | cytosol | 2.7.1.40 | - | -
NTPP8: Nucleoside triphosphate pyrophosphorylase (utp) | H2O + UTP -> H+ + Diphosphate + UMP | cytosol | 3.6.1.8 | mazG [WP_041385900_1] | -
RNTR4: Ribonucleoside triphosphate reductase  UTP | Reduced thioredoxin + UTP -> DUTP + H2O + Oxidized thioredoxin | cytosol | 1.17.4.2 | nrdD [WP_013063280_1] or PRU_RS14635 [WP_013064836_1] | -
DUTPDP: DUTP diphosphatase | DUTP + H2O -> DUMP + H+ + Diphosphate | cytosol | 3.6.1.23 | dut [WP_013063840_1] | -
NTD1: 5'-nucleotidase (dUMP) | DUMP + H2O -> Deoxyuridine + Phosphate | cytosol | 3.1.3.89 | PRU_RS06790 [WP_013064270_1] or PRU_RS01105 [WP_013064425_1] or surE [WP_013064778_1] | -
DURIK1: Deoxyuridine kinase (ATP:Deoxyuridine) | ATP + Deoxyuridine -> ADP + DUMP + H+ | cytosol | 2.7.1.21 | PRU_RS09675 [WP_013063875_1] | -
TMDS: Thymidylate synthase | DUMP + 5,10-Methylenetetrahydrofolate -> 7,8-Dihydrofolate + DTMP | cytosol | 2.1.1.45 | PRU_RS06630 [WP_013063515_1] | -
DTMPK: DTMP kinase | ATP + DTMP <-> ADP + DTDP | cytosol | 2.7.4.9 | - | -
NDPK4: Nucleoside-diphosphate kinase (ATP:dTDP) | ATP + DTDP <-> ADP + DTTP | cytosol | 2.7.4.6 | - | -
NTPP7: Nucleoside triphosphate pyrophosphorylase (dttp) | DTTP + H2O -> DTMP + H+ + Diphosphate | cytosol | 3.6.1.19 | mazG [WP_041385900_1] | -
NTD5: 5'-nucleotidase (dTMP) | DTMP + H2O -> Phosphate + Thymidine | cytosol | 3.1.3.89 | PRU_RS06790 [WP_013064270_1] or PRU_RS01105 [WP_013064425_1] or surE [WP_013064778_1] | -
TMDK1: Thymidine kinase (ATP:thymidine) | ATP + Thymidine -> ADP + DTMP + H+ | cytosol | 2.7.1.21 | PRU_RS09675 [WP_013063875_1] | -
URIDK2r: Uridylate kinase (dUMP) | ATP + DUMP <-> ADP + DUDP | cytosol | 2.7.4.9 | cmk [WP_013064051_1] | -
RNDR1: Ribonucleoside-diphosphate reductase (ADP) | ADP + Reduced thioredoxin -> DADP + H2O + Oxidized thioredoxin | cytosol | 1.17.4.1 | trxA [WP_013065318_1] | -
DADK: Deoxyadenylate kinase | ATP + DAMP <-> ADP + DADP | cytosol | 2.7.4.3 | PRU_RS14725 [WP_013063890_1] or PRU_RS09600 [WP_013065599_1] | -
RNDR2: Ribonucleoside-diphosphate reductase (GDP) | GDP + Reduced thioredoxin -> DGDP + H2O + Oxidized thioredoxin | cytosol | 1.17.4.1 | trxA [WP_013065318_1] | -
DGK1: Deoxyguanylate kinase (dGMP:ATP) | ATP + DGMP <-> ADP + DGDP | cytosol | 2.7.4.8 | gmk [WP_013064872_1] | -
RNDR4: Ribonucleoside-diphosphate reductase (UDP) | Reduced thioredoxin + UDP -> DUDP + H2O + Oxidized thioredoxin | cytosol | 1.17.4.1 | trxA [WP_013065318_1] | -
RNTR1: Ribonucleoside triphosphate reductase  ATP | ATP + Reduced thioredoxin -> DATP + H2O + Oxidized thioredoxin | cytosol | 1.17.4.2 | nrdD [WP_013063280_1] or PRU_RS14635 [WP_013064836_1] | -
DATPHs: DATP amine hydrolysis (spontaneous) | DATP + H+ + H2O -> DITP + Ammonium | cytosol | - | none (spontaneous) | -
NTPP10: Nucleoside triphosphate pyrophosphorylase (ditp) | DITP + H2O -> DIMP + H+ + Diphosphate | cytosol | 3.6.1.66 | mazG [WP_041385900_1] or PRU_RS15745 [WP_073044448_1] | -
NTD12: 5'-nucleotidase (dIMP) | DIMP + H2O -> Deoxyinosine + Phosphate | cytosol | - | surE [WP_013064778_1] | -
NTPP5: Nucleoside triphosphate pyrophosphorylase (datp) | DATP + H2O -> DAMP + H+ + Diphosphate | cytosol | 3.6.1.19 | mazG [WP_041385900_1] | -
NTD6: 5'-nucleotidase (dAMP) | DAMP + H2O -> Deoxyadenosine + Phosphate | cytosol | 3.1.3.89 | PRU_RS06790 [WP_013064270_1] or surE [WP_013064778_1] | -
RNTR2: Ribonucleoside triphosphate reductase  GTP | GTP + Reduced thioredoxin -> DGTP + H2O + Oxidized thioredoxin | cytosol | 1.17.4.2 | nrdD [WP_013063280_1] or PRU_RS14635 [WP_013064836_1] | -
NTPP1: Nucleoside triphosphate pyrophosphorylase (dgtp) | DGTP + H2O -> DGMP + H+ + Diphosphate | cytosol | 3.6.1.19 | mazG [WP_041385900_1] | -
NTD8: 5'-nucleotidase (dGMP) | DGMP + H2O -> Deoxyguanosine + Phosphate | cytosol | 3.1.3.89 | PRU_RS06790 [WP_013064270_1] or surE [WP_013064778_1] | -
NTPTP1: Nucleoside triphosphate tripolyhydrolase | DGTP + H2O -> Deoxyguanosine + Inorganic triphosphate | cytosol | 3.1.5.1 | dgt [WP_041386952_1] | -
RNTR3: Ribonucleoside triphosphate reductase  CTP | CTP + Reduced thioredoxin -> DCTP + H2O + Oxidized thioredoxin | cytosol | 1.17.4.2 | nrdD [WP_013063280_1] or PRU_RS14635 [WP_013064836_1] | -
NTPP3: Nucleoside triphosphate pyrophosphorylase (dctp) | DCTP + H2O -> DCMP + H+ + Diphosphate | cytosol | 3.6.1.65 | mazG [WP_041385900_1] | -
NTD3: 5'-nucleotidase (dCMP) | DCMP + H2O -> Deoxycytidine + Phosphate | cytosol | 3.1.3.89 | PRU_RS06790 [WP_013064270_1] or surE [WP_013064778_1] | -
DCYTD: Deoxycytidine deaminase | Deoxycytidine + H+ + H2O -> Deoxyuridine + Ammonium | cytosol | 3.5.4.5 | PRU_RS05085 [WP_033150890_1] | -

Genes: PRU_RS06790, PRU_RS14725, gmk, PRU_RS14595, PRU_RS13390, PRU_RS12735, PRU_RS14150, lysS, PRU_RS05085, udk, PRU_RS12775, cmk, PRU_RS09600, PRU_RS07140, rprY, porX, PRU_RS11515, PRU_RS08145, PRU_RS09675, PRU_RS01550, PRU_RS10355, dut, PRU_RS08055, hpt, nadD, PRU_RS13490, PRU_RS01105, surE, WP_013063188.1, rsgA, mazG, PRU_RS15745, dgt, PRU_RS03545, trxA, nrdD, PRU_RS14635, PRU_RS06630, pyrH, upp, PRU_RS02945